guanine and guanosine salvage II in an organism or community that the file does not name
Subsystem of SRR22360828_bin.6 (ParkinsonLab/Chicken_microbiome), a genome-scale metabolic model of an organism or community that the file does not name. It holds 7 reactions.

1. AMP:diphosphate phospho-D-ribosyltransferase (rxn00139_c0), EC 2.4.2.8
   PRPP + Adenine -> PPi + H+ + AMP  (cytosol)

2. IMP:diphosphate phospho-D-ribosyltransferase (rxn00836_c0), EC 2.4.2.8
   PRPP + HYXN -> PPi + H+ + IMP  (cytosol)

3. GMP:diphosphate 5-phospho-alpha-D-ribosyltransferase (rxn00915_c0), EC 2.4.2.8
   PRPP + Guanine -> PPi + H+ + GMP  (cytosol)

4. XMP:pyrophosphate phosphoribosyltransferase (rxn01544_c0), EC 2.4.2.8
   PRPP + XAN -> PPi + H+ + XMP  (cytosol)

5. 6-thioinosine 5'-monophosphate:diphosphate phospho-D-ribosyltransferase (rxn11765_c0), EC 2.4.2.8
   PRPP + Mercaptopurine <-> PPi + 6-Thioinosine 5'-monophosphate  (cytosol)

6. 6-methylthiopurine 5'-monophosphate ribonucleotide:diphosphate phospho-D-ribosyltransferase (rxn11766_c0), EC 2.4.2.8
   PRPP + 6-Methylmercaptopurine -> PPi + 6-Methylthioinosine-5'-monophosphate  (cytosol)

7. 6-thioguanosine monophosphate:diphosphate phospho-D-ribosyltransferase (rxn11773_c0), EC 2.4.2.8
   PRPP + Thioguanine <-> PPi + 6-Thioguanosine monophosphate  (cytosol)